Organism: Saccharomyces cerevisiae
Category: Metabolic

Summary:
The biosynthesis of cardiolipin (CL) begins in the endoplasmic reticulum. Glycerone phosphate interacts with an NADPH resulting in the release of NADP and glycerol 3-phosphate. Glycerol 3-phosphate reacts with glycerol-3-phosphate O-acyltransferase resulting in the release of 1-acyl-sn-glycerol 3-phosphate (lysophosphatidic acid or LysoPA). The resulting compound reacts with an acyl-CoA via lysophosphatidate acyltransferase, resulting in the release of a phosphatidic acid (PA or 1,2-diacyl-sn-glycerol 3-phosphate). Phosphatidic acid is transported to the mitochondrial outer membrane. Once in, it gets transported into the mitochondrial inner membrane. The phosphatidic acid reacts with cytidine triphosphate through a phosphatidate cytidyltransferase resulting in the release of a CDP-diacylglycerol (CDP-DG). The resulting compound reacts with a glycerol 3-phosphate through a CDP-diacylglycerol-glycerol-3-phosphate 3-phosphatidyltransferase resulting in the release of cytidine monophosphate and phosphatidylglycerophosphate (PGP). PGP reacts with phosphatidylglycerophosphatase GEP4 resulting in the release of phosphatidylglycerol (PG). PG reacts with a CDP-DG through a cardiolipin synthase resulting in the release of CL and cytidine monophosphate. Cardiolipin remodelling begins with the removal of an acyl chain to form 1-monolysocardiolipin (1-MLCL) via the lipase Cld1p. This is followed by the enzyme Taz1p transferring an acyl chain from a phospholipid (e.g. phosphatidylcholine) to reform cardiolipin.

Reactions:
1. Hydrogen Ion + Glycerone phosphate + NADPH => NADP + Glycerol 3-phosphate
2. (2E)-Hexadecenoyl-CoA + Glycerol 3-phosphate => Coenzyme A + 1-palmitoylglycerol 3-phosphate; enzyme: Glycerol-3-phosphate O-acyltransferase (GPT2, SCT1)
3. Palmityl-CoA + 1-palmitoylglycerol 3-phosphate => Coenzyme A + PA(16:1(11Z)/18:1(9Z)); enzyme: oleoyl-CoA: lysophosphatidate acyltransferase (LOA1, ALE1, TGL4, SLC1, TGL5)
4. Transport: PA(16:1(11Z)/18:1(9Z)) [Mitochondrial Outer Membrane] => PA(16:1(11Z)/18:1(9Z)) [Inner Membrane]; transporter: Ups1/Mdm35p heterodimer (UPS1, MDM35)
5. Transport: PA(16:1(11Z)/18:1(9Z)) [Endoplasmic Reticulum] => PA(16:1(11Z)/18:1(9Z)) [Mitochondrial Outer Membrane]; transporter: ERMES COMPLEX (MMM1, MDM12, MDM10, MDM34)
6. PA(16:1(11Z)/18:1(9Z)) + Cytidine triphosphate + Hydrogen Ion => CDP-DG(16:1(11Z)/18:1(9Z)) + Pyrophosphate; enzyme: Phosphatidate cytidylyltransferase (CDS1, TAM41); EC 2.7.7.41
7. CDP-DG(16:1(11Z)/18:1(9Z)) + Glycerol 3-phosphate => Cytidine monophosphate + PGP(16:1(11Z)/18:1(9Z)) + Hydrogen Ion; enzyme: CDP-diacylglycerol--glycerol-3-phosphate 3-phosphatidyltransferase (PGS1); EC 2.7.8.5
8. Water + PGP(16:1(11Z)/18:1(9Z)) => PG(16:1(11Z)/18:1(9Z)) + Phosphate; enzyme: Phosphatidylglycerophosphatase GEP4, mitochondrial (GEP4); EC 3.1.3.27
9. PG(16:1(11Z)/18:1(9Z)) + CDP-DG(18:1(9Z)/20:1(11Z)) => Cytidine monophosphate + Hydrogen Ion + CL(16:1(11Z)/18:1(9Z)/18:1(9Z)/20:1(11Z)); enzyme: Cardiolipin synthase (CMP-forming) (CRD1); EC 2.7.8.41
10. CL(16:1(11Z)/18:1(9Z)/18:1(9Z)/20:1(11Z)) => CL(16:1(11Z)/18:1(9Z)/18:1(9Z)/20:1(11Z)) (the change is not specified)
11. CL(16:1(11Z)/18:1(9Z)/18:1(9Z)/20:1(11Z)) => 1-MLCL(0:0/16:0/16:0/16:0); enzyme: lipase Cldp1 (CENPK1137D_3078)
12. 1-MLCL(0:0/16:0/16:0/16:0) => 2-MLCL(16:0/16:0/16:0/0:0)
13. 2-MLCL(16:0/16:0/16:0/0:0) => 2-MLCL(16:0/16:0/16:0/0:0) (the change is not specified)
14. 2-MLCL(16:0/16:0/16:0/0:0) => CL(16:1(11Z)/18:1(9Z)/18:1(9Z)/20:1(11Z)); enzyme: transacylase Taz1p (CENPK1137D_1833)

Proteins:
Glycerol-3-phosphate O-acyltransferase 2 (GPT2, P36148); Glycerol-3-phosphate O-acyltransferase 1 (SCT1, P32784); acyl-CoA:lyso-phospholipid acyltransferase (ALE1, Q08548); Probable 1-acyl-sn-glycerol-3-phosphate acyltransferase (SLC1, P33333); Lipase 4 (TGL4, P36165); Lysophosphatidic acid:oleoyl-CoA acyltransferase 1 (LOA1, Q06508); Lipase 5 (TGL5, Q12043); CDP-diacylglycerol--glycerol-3-phosphate 3-phosphatidyltransferase (PGS1, P25578); Phosphatidate cytidylyltransferase, mitochondrial (TAM41, P53230); Phosphatidylglycerophosphatase GEP4, mitochondrial (GEP4, P38812); Protein UPS1, mitochondrial (UPS1, Q05776); Mitochondrial distribution and morphology protein 34 (MDM34, P53083); Phosphatidate cytidylyltransferase (CDS1, P38221); Mitochondrial distribution and morphology protein 35 (MDM35, O60200); Maintenance of mitochondrial morphology protein 1 (MMM1, P41800); Mitochondrial distribution and morphology protein 10 (MDM10, P18409); Mitochondrial distribution and morphology protein 12 (MDM12, Q92328); Cardiolipin synthase (CMP-forming) (CRD1, Q07560); lipase Cldp1 (CENPK1137D_3078, N1P9W4); transacylase Taz1p (CENPK1137D_1833, N1NWI7)

Metabolites:
(2E)-Hexadecenoyl-CoA; 1-MLCL(0:0/16:0/16:0/16:0); 1-palmitoylglycerol 3-phosphate; 2-MLCL(16:0/16:0/16:0/0:0); CDP-DG(16:1(11Z)/18:1(9Z)); CDP-DG(18:1(9Z)/20:1(11Z)); CL(16:1(11Z)/18:1(9Z)/18:1(9Z)/20:1(11Z)); Coenzyme A; Cytidine monophosphate; Cytidine triphosphate; Glycerol 3-phosphate; Glycerone phosphate; Hydrogen Ion; NADP; NADPH; PA(16:1(11Z)/18:1(9Z)); PG(16:1(11Z)/18:1(9Z)); PGP(16:1(11Z)/18:1(9Z)); Palmityl-CoA; Phosphate; Pyrophosphate; Water

References:
PMID 24184646

Pathway: Cardiolipin Biosynthesis CL(16:1(11Z)/18:1(9Z)/18:1(9Z)/20:1(11Z)) (SMP0011916, PW012774)